One subsystem of LF_bin_28_pep (JianfengLiu1/Biohydrogen_GEMs_iMeta), a genome-scale metabolic model of an organism or community that the file does not name: 6 reactions and 5 genes.
The model file names no subsystems; reactions are grouped by the subsystem or pathway that their identifiers have in BiGG, VMH, KEGG or MetaCyc, so a group may be only a fragment of its pathway.

1. Alanine racemase, EC 5.1.1.1
   L-Alanine ⇌ D-Alanine  (cytosol)
   Genes: LF_bin_28_GM001131
   Rhea 20249, 20250; KEGG R00401; MetaNetX MNXR95693

2. L-alanine transaminase, EC 2.6.1.2
   2-Oxoglutarate + L-Alanine ⇌ L-Glutamate + Pyruvate  (cytosol)
   Genes: LF_bin_28_GM000504
   Rhea 19453, 19454; KEGG R00258; MetaNetX MNXR95698

3. Aspartate transaminase, EC 2.6.1.1
   2-Oxoglutarate + L-Aspartate ⇌ L-Glutamate + Oxaloacetate  (cytosol)
   Genes: LF_bin_28_GM000504
   Rhea 21824, 21825; KEGG R00355; MetaNetX MNXR96079

4. L-asparaginase, EC 3.5.1.1, 3.5.1.38, 3.5.5.4
   L-Asparagine + H2O → L-Aspartate + Ammonium  (periplasm)
   Genes: LF_bin_28_GM000005
   Rhea 21016, 21017; KEGG R00485; MetaNetX MNXR96056

5. L-asparaginase, EC 3.5.1.1, 3.5.1.38, 3.5.5.4
   L-Asparagine + H2O → L-Aspartate + Ammonium  (cytosol)
   Genes: LF_bin_28_GM000005 or LF_bin_28_GM000738 or LF_bin_28_GM000868
   Rhea 21016, 21017; KEGG R00485; MetaNetX MNXR96056

6. Asparagine synthase (glutamine-hydrolysing), EC 6.3.5.4
   L-Aspartate + ATP + L-Glutamine + H2O → AMP + L-Asparagine + L-Glutamate + H+ + Diphosphate  (cytosol)
   Genes: LF_bin_28_GM000868
   Rhea 12228, 12229; KEGG R00578; MetaNetX MNXR96059

Genes: LF_bin_28_GM001131, LF_bin_28_GM000504, LF_bin_28_GM000005, LF_bin_28_GM000738, LF_bin_28_GM000868

Subsystem: Alanine and Aspartate Metabolism